One subsystem of AGORA2 Salmonella enterica subsp enterica serovar Enteritidis str 22510 1, a genome-scale metabolic model of Salmonella enterica subsp enterica serovar Enteritidis str 22510 1, version 2.01: 15 reactions and 9 genes.

reaction | equation | compartment | EC | gene rule | PMID
1-deoxy-D-xylulose 5-phosphate synthase | Glyceraldehyde 3-phosphate + H+ + Pyruvate → CO2 + 1-deoxy-D-xylulose 5-phosphate | cytosol | 4.1.3.37 | 926037.3.1521.peg | -
1-deoxy-D-xylulose reductoisomerase, reversible | 1-deoxy-D-xylulose 5-phosphate + H+ + NADPH ⇌ 2-C-methyl-D-erythritol 4-phosphate + NADP+ | cytosol | 1.1.1.267 | SEEE5101_RS33875 | -
2-C-methyl-D-erythritol 4-phosphate cytidylyltransferase | 2-C-methyl-D-erythritol 4-phosphate + CTP + H+ → 4-(cytidine 5-diphospho)-2-C-methyl-D-erythritol + Diphosphate | cytosol | 2.7.7.60 | SEEE5101_RS44405 | -
4-(cytidine 5-diphospho)-2-C-methyl-D-erythritol kinase | 4-(cytidine 5-diphospho)-2-C-methyl-D-erythritol + ATP → 2-phospho-4-(cytidine 5-diphospho)-2-C-methyl-D-erythritol + ADP + H+ | cytosol | 2.7.1.148 | SEEE5101_RS32280 | -
2-C-methyl-D-erythritol 2,4-cyclodiphosphate synthase | 2-phospho-4-(cytidine 5-diphospho)-2-C-methyl-D-erythritol → 2-C-methyl-D-erythritol 2,4-cyclodiphosphate + CMP | cytosol | 4.6.1.12 | SEEE5101_RS44400 | -
2C-methyl-D-erythritol 2,4 cyclodiphosphate dehydratase | 2-C-methyl-D-erythritol 2,4-cyclodiphosphate + NADH → 1-hydroxy-2-methyl-2-(E)-butenyl 4-diphosphate + H2O + NAD+ | cytosol | 1.17.7.1 | SEEE5101_RS27185 | -
1-hydroxy-2-methyl-2-(E)-butenyl 4-diphosphate reductase (dmpp) | 1-hydroxy-2-methyl-2-(E)-butenyl 4-diphosphate + H+ + NADH → Dimethylallyl diphosphate + H2O + NAD+ | cytosol | 1.17.1.2 | SEEE5101_RS26765 | -
4-hydroxy-3-methylbut-2-enyl diphosphate reductase (NADP), reversible | 1-hydroxy-2-methyl-2-(E)-butenyl 4-diphosphate + H+ + NADPH ⇌ Dimethylallyl diphosphate + H2O + NADP+ | cytosol | 1.17.1.2 | SEEE5101_RS26765 | -
1-hydroxy-2-methyl-2-(E)-butenyl 4-diphosphate reductase (ipdp) | 1-hydroxy-2-methyl-2-(E)-butenyl 4-diphosphate + H+ + NADH → H2O + Isopentenyl diphosphate + NAD+ | cytosol | 1.17.1.2 | SEEE5101_RS26765 | -
geranylgeranyltranstransferase | 2-trans,6-trans,10-trans-geranylgeranyl diphosphate(3-) + Isopentenyl diphosphate → all-trans-Pentaprenyl diphosphate + Diphosphate | cytosol | 2.5.1.81 | SEEE5101_RS39960 | -
trans-pentaprenyltranstransferase | Isopentenyl diphosphate + all-trans-Pentaprenyl diphosphate → all-trans-Hexaprenyl diphosphate + Diphosphate | cytosol | 2.5.1.90 | SEEE5101_RS39960 | -
trans-hexaprenyltranstransferase | all-trans-Hexaprenyl diphosphate + Isopentenyl diphosphate → all-trans-Heptaprenyl diphosphate + Diphosphate | cytosol | 2.5.1.30 | SEEE5101_RS39960 | -
all-trans-Heptaprenyltransferase | all-trans-Heptaprenyl diphosphate + Isopentenyl diphosphate → all-trans-Octaprenyl diphosphate + Diphosphate | cytosol | 2.5.1.90 | SEEE5101_RS39960 | -
isopentenyl-diphosphateNAD(P)+ oxidoreductase | 1-hydroxy-2-methyl-2-(E)-butenyl 4-diphosphate + H+ + NADPH → H2O + Isopentenyl diphosphate + NADP+ | cytosol | 1.17.1.2 | SEEE5101_RS26765 | -
solanesyl-diphosphate:4-hydroxybenzoate nonaprenyltransferase | 4-hydroxybenzoate + all-trans-Nonaprenyl diphosphate; solanesyl diphosphate ⇌ Nonaprenyl-4-hydroxybenzoate + Diphosphate | cytosol | - | SEEE5101_RS38185 | -

Subsystem: Terpenoid backbone biosynthesis